Pathway: Other glycan degradation - Burkholderia sp. PAMC 26561
KEGG pathway bum00511
Organism: Burkholderia sp. PAMC 26561 (Prokaryotes > Bacteria > Betaproteobacteria > Burkholderia)
Projected from a reference pathway through KEGG orthologs, so not all of it need apply to this organism.
Class: Metabolism > Glycan biosynthesis and metabolism

Genes:
  AXG89_09010: beta-N-acetylhexosaminidase [K12373; EC 3.2.1.52]
  AXG89_14575: beta-mannosidase [K01192; EC 3.2.1.25]
